One subsystem of Model Exported from COBRA Toolbox (emilpaulitz/PCM), a genome-scale metabolic model of an organism or community that the file does not name: 4 reactions and 35 genes.

reaction | equation | compartment | EC | gene rule | PMID
nicotinamide amidohydrolase | H2O, water + H+, proton + Nicotinamide → Ammonia + Nicotinate | chloroplast | 3.5.1.19 | GRMZM2G022192_T01.CDS or GRMZM5G819320_T01.CDS or GRMZM2G022192_T03.CDS or GRMZM5G819320_T02.CDS or GRMZM2G022192_T02.CDS or GRMZM2G443495_T02.CDS or GRMZM2G053466_T07.CDS or GRMZM2G169087_T01.CDS or GRMZM2G117614_T01.CDS or GRMZM2G053466_T08.CDS or GRMZM2G117614_T04.CDS or GRMZM2G111309_T01.CDS or GRMZM2G053466_T04.CDS or GRMZM2G443495_T04.CDS or GRMZM2G443495_T05.CDS or GRMZM2G159542_T02.CDS or GRMZM2G117614_T03.CDS or GRMZM2G443495_T01.CDS or GRMZM2G053466_T03.CDS or GRMZM2G159542_T01.CDS or GRMZM2G053466_T01.CDS or GRMZM2G053466_T02.CDS or GRMZM2G103825_T01.CDS or GRMZM2G023023_T01.CDS or GRMZM2G053466_T06.CDS or GRMZM2G443495_T03.CDS or GRMZM2G117614_T02.CDS or GRMZM2G053466_T05.CDS | -
5-phospho-alpha-D-ribose 1-diphosphate:nicotinate ligase (ADP, diphosphate-forming) | H2O, water + Adenosine 5-triphosphate + 5-Phosphoribosyl 1-pyrophosphate + Nicotinate → Adenosine 5-diphosphate + Orthophosphate + Diphosphate, Pyrophosphate + H+, proton + Nicotinic acid ribonucleotide | chloroplast | 6.3.4.21 | Potri.007G045400 or Potri.005G139800 | -
ATP:nicotinamide-nucleotide adenylyltransferase | Adenosine 5-triphosphate + H+, proton + Nicotinic acid ribonucleotide → Diphosphate, Pyrophosphate + Deamino-NAD+ | chloroplast | 2.7.7.1, 2.7.7.18 | Potri.005G032300 or Potri.013G021900 or Potri.T047200 | -
deamido-NAD+:L-glutamine amido-ligase (AMP-forming) | H2O, water + Adenosine 5-triphosphate + Glutamine + Deamino-NAD+ → NAD+ + Diphosphate, Pyrophosphate + Adenosine 5-monophosphate + Glutamate + H+, proton | chloroplast | 6.3.5.1 | Potri.003G143700 or Potri.001G087400 | -

Genes: GRMZM2G022192_T01.CDS, GRMZM5G819320_T01.CDS, GRMZM2G022192_T03.CDS, GRMZM5G819320_T02.CDS, GRMZM2G022192_T02.CDS, GRMZM2G443495_T02.CDS, GRMZM2G053466_T07.CDS, GRMZM2G169087_T01.CDS, GRMZM2G117614_T01.CDS, GRMZM2G053466_T08.CDS, GRMZM2G117614_T04.CDS, GRMZM2G111309_T01.CDS, GRMZM2G053466_T04.CDS, GRMZM2G443495_T04.CDS, GRMZM2G443495_T05.CDS, GRMZM2G159542_T02.CDS, GRMZM2G117614_T03.CDS, GRMZM2G443495_T01.CDS, GRMZM2G053466_T03.CDS, GRMZM2G159542_T01.CDS, GRMZM2G053466_T01.CDS, GRMZM2G053466_T02.CDS, GRMZM2G103825_T01.CDS, GRMZM2G023023_T01.CDS, GRMZM2G053466_T06.CDS, GRMZM2G443495_T03.CDS, GRMZM2G117614_T02.CDS, GRMZM2G053466_T05.CDS, Potri.003G143700, Potri.001G087400, Potri.007G045400, Potri.005G139800, Potri.005G032300, Potri.013G021900, Potri.T047200

Subsystem: MetaCyc:NAD salvage pathway V (PNC V cycle)